Pathway: Degradation of aromatic compounds - Lelliottia sp. WB101
KEGG pathway lew01220
Organism: Lelliottia sp. WB101 (Prokaryotes > Bacteria > Enterobacteria > Lelliottia)
Projected from a reference pathway through KEGG orthologs, so not all of it need apply to this organism.
Class: Pathway map

## Catechol ortho-cleavage, catechol => 3-oxoadipate (module M00568, complete in this genome)
(1) Catechol => cis,cis-Muconate. Catechol + Oxygen <=> cis,cis-Muconate (R00817, EC 1.13.11.1). Catalysed by catechol 1,2-dioxygenase: catA (DAI21_14220).
(2) cis,cis-Muconate <=> (S)-5-Oxo-2,5-dihydrofuran-2-acetate (R06989, EC 5.5.1.1). Catalysed by muconate cycloisomerase: DAI21_14210.
(3) (S)-5-Oxo-2,5-dihydrofuran-2-acetate <=> 2-Oxo-2,3-dihydrofuran-5-acetate (R06990, EC 5.3.3.4). Catalysed by muconolactone D-isomerase: catC (DAI21_14215).
(4) 2-Oxo-2,3-dihydrofuran-5-acetate => 3-Oxoadipate. 2-Oxo-2,3-dihydrofuran-5-acetate + H2O <=> 3-Oxoadipate (R02991, EC 3.1.1.24). Catalysed by 3-oxoadipate enol-lactonase: pcaD (DAI21_14205).

## Further reactions
  2-Hydroxymuconate <=> gamma-Oxalocrotonate (R03966, EC 5.3.2.6). Catalysed by 4-oxalocrotonate tautomerase: DAI21_15300.
  Acetaldehyde => Acetyl-CoA. Acetaldehyde + CoA + NAD+ <=> Acetyl-CoA + NADH + H+ (R00228, EC 1.2.1.10). Catalysed by acetaldehyde dehydrogenase / alcohol dehydrogenase: DAI21_14555.
  2-Hydroxy-5-methyl-cis,cis-muconate <=> 2-Oxo-5-methyl-cis-muconate (R05389, EC 5.3.2.6). Catalysed by 4-oxalocrotonate tautomerase: DAI21_15300.
  4-Methylcatechol => 3-Methyl-cis,cis-hexadienedioate. 4-Methylcatechol + Oxygen <=> 3-Methyl-cis,cis-hexadienedioate (R05299, EC 1.13.11.1). Catalysed by catechol 1,2-dioxygenase: catA.
  3-Methyl-cis,cis-hexadienedioate <=> 3-Methylmuconolactone (R09229, EC 5.5.1.1). Catalysed by muconate cycloisomerase: DAI21_14210.
  Phenol => 4-Hydroxybenzoate. 4-Hydroxybenzoate <=> Phenol + CO2 (R01238, EC 4.1.1.61). Catalysed by flavin prenyltransferase: DAI21_11775.
  1-Hydroxymethylnaphthalene => 1-Naphthaldehyde. 1-Hydroxymethylnaphthalene + NAD+ <=> 1-Naphthaldehyde + NADH + H+ (R06917, EC 1.1.1.1). Catalysed by S-(hydroxymethyl)glutathione dehydrogenase / alcohol dehydrogenase: DAI21_16005; acetaldehyde dehydrogenase / alcohol dehydrogenase: DAI21_14555; alcohol dehydrogenase, propanol-preferring: DAI21_15535.
  (2-Naphthyl)methanol => 2-Naphthaldehyde. (2-Naphthyl)methanol + NAD+ <=> 2-Naphthaldehyde + NADH + H+ (R06927, EC 1.1.1.1). Catalysed by S-(hydroxymethyl)glutathione dehydrogenase / alcohol dehydrogenase: DAI21_16005; acetaldehyde dehydrogenase / alcohol dehydrogenase: DAI21_14555; alcohol dehydrogenase, propanol-preferring: DAI21_15535.

## Modules complete in this genome
  Catechol ortho-cleavage, catechol => 3-oxoadipate (M00568)
